Path2Models BMID000000140355: Purine metabolism
Organism: Escherichia coli (strain SMS-3-5 / SECEC)
112 reactions and 165 genes.
The model assigns no subsystems; reactions are grouped by the KEGG pathway of their KEGG reaction, so a group may be only a fragment of its pathway. Arrows are two-way because the pipeline did not curate directions.

- pyruvate + ATP ⇌ H(+) + ADP + phosphoenolpyruvate in the intracellular. ATP:pyruvate 2-O-phosphotransferase (EC 2.7.1.40), encoded by EcSMS35_1332 or EcSMS35_1520 or EcSMS35_2670 or EcSMS35_1489 or MetaCyc_GHHB_1330_MONOMER or MetaCyc_GHHB_1518_MONOMER.
- H(+) + pyruvate + GTP ⇌ H(+) + GDP(2-) + phosphoenolpyruvate in the intracellular. GTP:pyruvate 2-O-phosphotransferase (EC 2.7.1.40), encoded by EcSMS35_1332 or EcSMS35_1520 or EcSMS35_2670.
- thioredoxin + GDP(2-) ⇌ thioredoxin disulfide + H2O + dGDP in the intracellular. 2'-Deoxyguanosine 5'-diphosphate:oxidized-thioredoxin 2'-oxidoreductase (EC 1.17.4.1), encoded by EcSMS35_2385 or EcSMS35_2386 or EcSMS35_2797 or EcSMS35_2798.
- dGDP + ADP ⇌ ATP + dGMP(2-) in the intracellular. ATP:dGMP phosphotransferase (EC 2.7.4.12, 2.7.4.8), encoded by EcSMS35_3983.
- H2O + dGMP(2-) ⇌ 2'-deoxyguanosine + phosphate in the intracellular. 2'-Deoxyguanosine 5'-monophosphate phosphohydrolase (EC 3.1.3.2, 3.1.3.31, 3.1.3.5, 3.1.3.6, 3.6.1.11), encoded by EcSMS35_0524 or EcSMS35_2446 or EcSMS35_2869 or EcSMS35_4921.
- guanine + 2-deoxy-alpha-D-ribose 1-phosphate(2-) ⇌ 2'-deoxyguanosine + phosphate in the intracellular. Deoxyguanosine:orthophosphate ribosyltransferase (EC 2.4.2.1, 2.4.2.4), encoded by EcSMS35_4933 or MetaCyc_GHHB_2559_MONOMER or MetaCyc_GHHB_4923_MONOMER.
- H2O + dGTP(3-) ⇌ H(+) + triphosphate(4-) + 2'-deoxyguanosine in the intracellular. dGTP triphosphohydrolase (EC 3.1.5.1), encoded by EcSMS35_0172 or EcSMS35_1305 or MetaCyc_GHHB_1303_MONOMER or MetaCyc_GHHB_172_MONOMER.
- H(+) + dGMP(2-) + ADP ⇌ ATP + 2'-deoxyguanosine in the intracellular. ATP:deoxyguanosine 5'-phosphotransferase (EC 2.7.1.113, 2.7.1.74), encoded by EcSMS35_0524 or EcSMS35_2446 or EcSMS35_2869 or EcSMS35_4921.
- H2O + dGTP(3-) ⇌ H(+) + diphosphate(3-) + dGMP(2-) in the intracellular. 2'-Deoxyguanosine 5'-triphosphate diphosphohydrolase (EC 3.5.4.25, 3.6.1.-, 3.6.1.19, 3.6.1.23, 3.6.1.55, 3.6.1.56), encoded by EcSMS35_3096.
- H2O + L-glutamine zwitterion + 5-phosphoribosyl diphosphate ⇌ diphosphate(3-) + 5-phosphonato-D-ribosylaminium(1-) + L-glutamate in the intracellular. 5-phosphoribosylamine:diphosphate phospho-alpha-D-ribosyltransferase (glutamate-amidating) (EC 2.4.2.14), encoded by EcSMS35_2468 or MetaCyc_GHHB_2466_MONOMER.
- H2O + 5'-xanthylate(2-) + ATP + L-glutamine zwitterion ⇌ 2 H(+) + diphosphate(3-) + GMP(3-) + AMP + L-glutamate in the intracellular. Xanthosine-5'-phosphate:L-glutamine amido-ligase (AMP-forming) (EC 6.3.4.1, 6.3.5.2), encoded by EcSMS35_2656 or MetaCyc_GHHB_2654_MONOMER.
- H2O + ATP + L-glutamine zwitterion + N(2)-formyl-N(1)-(5-phospho-D-ribosyl)glycinamide(2-) ⇌ H(+) + 2-(Formamido)-N1-(5-prime-phosphoribosyl)acetamidine + ADP + L-glutamate + phosphate in the intracellular. 5'-Phosphoribosylformylglycinamide:L-glutamine amido-ligase (ADP-forming) (EC 6.3.5.3), encoded by EcSMS35_2710 or MetaCyc_GHHB_2708_MONOMER.
- H(+) + ATP + 2-(Formamido)-N1-(5-prime-phosphoribosyl)acetamidine ⇌ H(+) + 5-amino-1-(5-phosphonato-D-ribosyl)imidazol-3-ium + ADP + phosphate in the intracellular. 2-(Formamido)-N1-(5-phosphoribosyl)acetamidine cyclo-ligase (ADP-forming) (EC 6.3.3.1), encoded by EcSMS35_2647 or MetaCyc_GHHB_2645_MONOMER.
- 2 H(+) + 5-carboxylatoamino-1-(5-O-phosphonato-D-ribosyl)imidazole(3-) + ADP + phosphate ⇌ ATP + 5-amino-1-(5-phosphonato-D-ribosyl)imidazol-3-ium + bicarbonate in the intracellular. 5-amino-1-(5-phospho-D-ribosyl)imidazole:carbon-dioxide ligase (ADP-forming) (EC 6.3.4.18), encoded by EcSMS35_0567 or MetaCyc_GHHB_565_MONOMER.
- 2 H(+) + 5-amino-1-(5-phosphonato-D-ribosyl)imidazole-4-carboxylate ⇌ CO(2) + 5-amino-1-(5-phosphonato-D-ribosyl)imidazol-3-ium in the intracellular. 1-(5-phospho-D-ribosyl)-5-amino-4-imidazolecarboxylate carboxy-lyase (EC 4.1.1.21), encoded by MetaCyc_GHHB_565_MONOMER or MetaCyc_GHHB_566_MONOMER.
- 2 H(+) + H2O + allantoate ⇌ CO(2) + NH4(+) + (S)-2-ureidoglycine in the intracellular. allantoate amidinohydrolase (decarboxylating) (EC 3.5.3.9), encoded by EcSMS35_0561 or MetaCyc_GHHB_559_MONOMER.
- H2O + (S)-2-ureidoglycine ⇌ NH4(+) + (-)-ureidoglycolate in the intracellular. Ureidoglycine aminohydrolase (EC 3.5.3.-, 3.5.3.9), encoded by EcSMS35_0560 or MetaCyc_GHHB_558_MONOMER.
- H(+) + H2O + 2'-deoxyadenosine ⇌ NH4(+) + 2'-deoxyinosine in the intracellular. Deoxyadenosine aminohydrolase (EC 3.5.4.17, 3.5.4.4), encoded by EcSMS35_1576 or MetaCyc_GHHB_1574_MONOMER.
- hypoxanthine + 2-deoxy-alpha-D-ribose 1-phosphate(2-) ⇌ phosphate + 2'-deoxyinosine in the intracellular. Deoxyinosine:orthophosphate ribosyltransferase (EC 2.4.2.1, 2.4.2.4), encoded by EcSMS35_4933 or MetaCyc_GHHB_2559_MONOMER or MetaCyc_GHHB_4923_MONOMER.
- H(+) + H2O + adenosine ⇌ NH4(+) + inosine in the intracellular. Adenosine aminohydrolase (EC 3.5.4.4), encoded by EcSMS35_1576 or MetaCyc_GHHB_1574_MONOMER.
- H(+) + IMP(2-) + ADP ⇌ ATP + inosine in the intracellular. ATP:inosine 5'-phosphotransferase (EC 2.7.1.73), encoded by EcSMS35_0521 or MetaCyc_GHHB_519_MONOMER.
- inosine + phosphate ⇌ IMP(2-) + H2O in the intracellular. Inosine 5'-monophosphate phosphohydrolase (EC 3.1.3.1, 3.1.3.31, 3.1.3.5), encoded by EcSMS35_0524 or EcSMS35_2446 or EcSMS35_2869 or EcSMS35_4921 or MetaCyc_GHHB_4911_MONOMER.
- H(+) + IMP(2-) + L-aspartate(1-) + GTP ⇌ 2 H(+) + GDP(2-) + N(6)-(1,2-dicarboxylatoethyl)-AMP(4-) + phosphate in the intracellular. IMP:L-aspartate ligase (GDP-forming) (EC 6.3.4.4), encoded by EcSMS35_4648 or MetaCyc_GHHB_4639_MONOMER.
- AMP + fumarate(2-) ⇌ N(6)-(1,2-dicarboxylatoethyl)-AMP(4-) in the intracellular. N6-(1,2-dicarboxyethyl)AMP AMP-lyase (fumarate-forming) (EC 4.3.2.2), encoded by EcSMS35_1994 or MetaCyc_GHHB_1992_MONOMER.
- H(+) + GMP(3-) + ATP ⇌ GDP(2-) + ADP in the intracellular. ATP:GMP phosphotransferase (EC 2.7.4.8), encoded by EcSMS35_3983 or MetaCyc_GHHB_3979_MONOMER.
- H(+) + guanosine 3',5'-bis(diphosphate) + H2O ⇌ diphosphate(3-) + GDP(2-) in the intracellular. guanosine-3',5'-bis(diphosphate) 3'-diphosphohydrolase (EC 3.1.7.2), encoded by EcSMS35_3985 or MetaCyc_GHHB_3981_MONOMER.
- A 3'-phosphopolynucleotide + phosphate ⇌ GDP(2-) + A 3'-phosphopolynucleotide in the intracellular. polyribonucleotide:phosphate guanylyltransferase (EC 2.7.7.8), encoded by EcSMS35_3460.
- A 3'-phosphopolynucleotide + phosphate ⇌ A 3'-phosphopolynucleotide + ADP in the intracellular. polyribonucleotide:phosphate adenylyltransferase (EC 2.7.7.8), encoded by EcSMS35_3460.
- ATP + A 3'-phosphopolynucleotide ⇌ diphosphate(3-) + A 3'-phosphopolynucleotide in the intracellular. ATP:polynucleotide adenylyltransferase (EC 2.7.7.19, 2.7.7.48, 2.7.7.6), encoded by EcSMS35_3590 or EcSMS35_3984 or EcSMS35_4435 or EcSMS35_4436.
- A 3'-phosphopolynucleotide + GTP ⇌ diphosphate(3-) + A 3'-phosphopolynucleotide in the intracellular. GTP:RNA guanylyltransferase (DNA-directed) (EC 2.7.7.48, 2.7.7.6), encoded by EcSMS35_3590 or EcSMS35_3984 or EcSMS35_4435 or EcSMS35_4436.
- ATP ⇌ diphosphate(3-) + 3',5'-cyclic AMP(1-) in the intracellular. ATP diphosphate-lyase (cyclizing; 3',5'-cyclic-AMP-forming) (EC 4.6.1.1), encoded by EcSMS35_4171 or MetaCyc_GHHB_3343_MONOMER or MetaCyc_GHHB_4166_MONOMER.
- H2O + 3',5'-cyclic AMP(1-) ⇌ H(+) + AMP in the intracellular. adenosine 3',5'-phosphate 5'-nucleotidohydrolase (EC 3.1.4.17, 3.1.4.53), encoded by MetaCyc_GHHB_1682_MONOMER or MetaCyc_GHHB_3324_MONOMER.
- diphosphate(3-) + DNA ⇌ dATP + DNA in the intracellular. Deoxyadenosine 5'-triphosphate:DNA deoxynucleotidyltransferase (DNA-directed) (EC 2.7.7.7), encoded by EcSMS35_0195 or EcSMS35_0229 or EcSMS35_0513 or EcSMS35_0660 or EcSMS35_1345 or EcSMS35_2028 or EcSMS35_4066 or EcSMS35_4246 or EcSMS35_4739 or EcSMS35_4919.
- thioredoxin + ATP ⇌ thioredoxin disulfide + H2O + dATP in the intracellular. 2'-Deoxyadenosine 5'-triphosphate:oxydized-thioredoxin 2'-oxidoreductase (EC 1.17.4.2), encoded by EcSMS35_4718.
- ATP + dADP ⇌ dATP + ADP in the intracellular. ATP:dADP phosphotransferase (EC 2.7.4.6), encoded by EcSMS35_2670 or EcSMS35_1332 or EcSMS35_1520 or MetaCyc_GHHB_2668_MONOMER.
- pyruvate + dATP ⇌ H(+) + dADP + phosphoenolpyruvate in the intracellular. dATP:pyruvate 2-O-phosphotransferase (EC 2.7.1.40), encoded by EcSMS35_1332 or EcSMS35_1520 or EcSMS35_2670.
- thioredoxin + ADP ⇌ thioredoxin disulfide + H2O + dADP in the intracellular. 2'-Deoxyadenosine 5'-diphosphate:oxidized-thioredoxin 2'-oxidoreductase (EC 1.17.4.1), encoded by EcSMS35_2385 or EcSMS35_2386 or EcSMS35_2797 or EcSMS35_2798 or MetaCyc_GHHB_2383_MONOMER or MetaCyc_GHHB_2384_MONOMER or MetaCyc_GHHB_2794_MONOMER or MetaCyc_GHHB_2795_MONOMER or MetaCyc_GHHB_2919_MONOMER.
- dADP + ADP ⇌ ATP + dAMP in the intracellular. ATP:dAMP phosphotransferase (EC 2.7.4.11, 2.7.4.3), encoded by EcSMS35_0518.
- H2O + dAMP ⇌ 2'-deoxyadenosine + phosphate in the intracellular. 2'-Deoxyadenosine 5'-monophosphate phosphohydrolase (EC 3.1.3.5), encoded by EcSMS35_0524 or EcSMS35_2446 or EcSMS35_2869 or EcSMS35_4921.
- adenine + 2-deoxy-alpha-D-ribose 1-phosphate(2-) ⇌ 2'-deoxyadenosine + phosphate in the intracellular. Deoxyadenosine:orthophosphate ribosyltransferase (EC 2.4.2.1, 2.4.2.4), encoded by EcSMS35_4933.
- H(+) + dAMP + ADP ⇌ ATP + 2'-deoxyadenosine in the intracellular. ATP:deoxyadenosine 5'-phosphotransferase (EC 2.7.1.74, 2.7.1.76), encoded by EcSMS35_0524 or EcSMS35_2446 or EcSMS35_2869 or EcSMS35_4921.
- thioredoxin + GTP ⇌ thioredoxin disulfide + H2O + dGTP(3-) in the intracellular. 2'-Deoxyguanosine 5'-triphosphate:oxydized-thioredoxin 2'-oxidoreductase (EC 1.17.4.2), encoded by EcSMS35_4718.
- H(+) + ATP + dGDP ⇌ dGTP(3-) + ADP in the intracellular. ATP:dGDP phosphotransferase (EC 2.7.4.6), encoded by EcSMS35_2670 or EcSMS35_1332 or EcSMS35_1520 or MetaCyc_GHHB_2668_MONOMER.
- diphosphate(3-) + DNA ⇌ dGTP(3-) + DNA in the intracellular. Deoxyguanosine 5'-triphosphate:DNA deoxynucleotidyltransferase (DNA-directed) (EC 2.7.7.7), encoded by EcSMS35_0195 or EcSMS35_0229 or EcSMS35_0513 or EcSMS35_0660 or EcSMS35_1345 or EcSMS35_2028 or EcSMS35_4066 or EcSMS35_4246 or EcSMS35_4739 or EcSMS35_4919.
- pyruvate + dGTP(3-) ⇌ H(+) + dGDP + phosphoenolpyruvate in the intracellular. dGTP:pyruvate 2-O-phosphotransferase (EC 2.7.1.40), encoded by EcSMS35_1332 or EcSMS35_1520 or EcSMS35_2670.
- adenine + 5-phosphoribosyl diphosphate ⇌ diphosphate(3-) + AMP in the intracellular. AMP:diphosphate phospho-D-ribosyltransferase (EC 2.4.2.7, 2.4.2.8), encoded by EcSMS35_0512 or MetaCyc_GHHB_510_MONOMER.
- 2 H(+) + diphosphate(3-) + GMP(3-) + AMP ⇌ NH4(+) + 5'-xanthylate(2-) + ATP in the intracellular. Xanthosine-5'-phosphate:ammonia ligase (AMP-forming) (EC 6.3.4.1, 6.3.5.2), encoded by EcSMS35_2656 or MetaCyc_GHHB_2654_MONOMER.
- H(+) + adenine + H2O ⇌ NH4(+) + hypoxanthine in the intracellular. Adenine aminohydrolase (EC 3.5.4.2), encoded by EcSMS35_4030 or MetaCyc_GHHB_4026_MONOMER.
- hypoxanthine + 5-phosphoribosyl diphosphate ⇌ diphosphate(3-) + IMP(2-) in the intracellular. IMP:diphosphate phospho-D-ribosyltransferase (EC 2.4.2.8), encoded by EcSMS35_0135 or MetaCyc_GHHB_135_MONOMER.
- 2 H(+) + GMP(3-) + NADPH ⇌ IMP(2-) + NH4(+) + NADP(+) in the intracellular. inosine-5'-phosphate:NADP+ oxidoreductase (aminating) (EC 1.6.6.8, 1.7.1.7), encoded by EcSMS35_0108 or MetaCyc_GHHB_108_MONOMER.
- H(+) + NADH(2-) + 5'-xanthylate(2-) ⇌ IMP(2-) + H2O + NAD(+) in the intracellular. IMP:NAD+ oxidoreductase (EC 1.1.1.205), encoded by EcSMS35_2657 or MetaCyc_GHHB_2655_MONOMER.
- H2O + ITP(3-) ⇌ H(+) + diphosphate(3-) + IMP(2-) in the intracellular. Inosine 5'-triphosphate pyrophosphohydrolase (EC 3.6.1.-, 3.6.1.19, 3.6.1.8), encoded by EcSMS35_2919 or EcSMS35_3096.
- IMP(2-) + H2O ⇌ 5-formamido-1-(5-phospho-D-ribosyl)imidazole-4-carboxamide(2-) in the intracellular. IMP 1,2-hydrolase (decyclizing) (EC 2.1.2.3, 3.5.4.10), encoded by EcSMS35_4455 or MetaCyc_GHHB_4448_MONOMER.
- 10-formyltetrahydrofolate(2-) + 5-amino-1-(5-phospho-D-ribosyl)imidazole-4-carboxamide(2-) ⇌ 5-formamido-1-(5-phospho-D-ribosyl)imidazole-4-carboxamide(2-) + (6S)-5,6,7,8-tetrahydrofolate in the intracellular. 10-Formyltetrahydrofolate:5'-phosphoribosyl-5-amino-4-imidazolecarboxamide formyltransferase (EC 2.1.2.3), encoded by EcSMS35_4455 or EcSMS35_1338 or EcSMS35_2648 or MetaCyc_GHHB_4448_MONOMER.
- ATP + 5-amino-1-(5-phospho-D-ribosyl)imidazole-4-carboxamide(2-) + formate ⇌ 5-formamido-1-(5-phospho-D-ribosyl)imidazole-4-carboxamide(2-) + ADP + phosphate in the intracellular. 5-formaminoimidazole-4-carboxamide-1-beta-D-ribofuranosyl 5'-monophosphate synthetase (EC 6.3.4.-), encoded by EcSMS35_4455.
- H(+) + N(2)-formyl-N(1)-(5-phospho-D-ribosyl)glycinamide(2-) + (6S)-5,6,7,8-tetrahydrofolate ⇌ 10-formyltetrahydrofolate(2-) + N(1)-(5-phospho-D-ribosyl)glycinamide(1-) in the intracellular. 10-Formyltetrahydrofolate:5'-phosphoribosylglycinamide formyltransferase (EC 2.1.2.2), encoded by EcSMS35_1338 or EcSMS35_2648 or EcSMS35_4455 or MetaCyc_GHHB_2646_MONOMER.
- H(+) + N(1)-(5-phospho-D-ribosyl)glycinamide(1-) + ADP + phosphate ⇌ glycine + ATP + 5-phosphonato-D-ribosylaminium(1-) in the intracellular. 5-Phospho-D-ribosylamine:glycine ligase (ADP-forming) (EC 6.3.4.13), encoded by EcSMS35_4453 or MetaCyc_GHHB_4447_MONOMER.
- hypoxanthine + D-ribose 5-phosphate ⇌ IMP(2-) + H2O in the intracellular. 5'-Inosinate phosphoribohydrolase (EC 3.2.2.12), encoded by EcSMS35_0135.
- 9H-xanthine + 5-phosphoribosyl diphosphate ⇌ diphosphate(3-) + 5'-xanthylate(2-) in the intracellular. XMP:pyrophosphate phosphoribosyltransferase (EC 2.4.2.22, 2.4.2.8), encoded by EcSMS35_0135 or EcSMS35_0292 or MetaCyc_GHHB_290_MONOMER.
- guanine + 5-phosphoribosyl diphosphate ⇌ diphosphate(3-) + GMP(3-) in the intracellular. GMP:diphosphate 5-phospho-alpha-D-ribosyltransferase (EC 2.4.2.22, 2.4.2.7, 2.4.2.8), encoded by EcSMS35_0135 or EcSMS35_0292 or EcSMS35_0512 or MetaCyc_GHHB_135_MONOMER.
- guanosine + phosphate ⇌ GMP(3-) + H2O in the intracellular. Guanosine 5'-monophosphate phosphohydrolase (EC 3.1.3.1, 3.1.3.2, 3.1.3.25, 3.1.3.31, 3.1.3.5, 3.1.3.6, 3.6.1.11), encoded by EcSMS35_0524 or EcSMS35_2446 or EcSMS35_2869 or EcSMS35_4921 or MetaCyc_GHHB_4911_MONOMER.
- H(+) + GMP(3-) + ADP ⇌ ATP + guanosine in the intracellular. ATP:guanosine 5'-phosphotransferase (EC 2.7.1.73), encoded by EcSMS35_0521 or MetaCyc_GHHB_519_MONOMER.
- guanine + alpha-D-ribose 1-phosphate(2-) ⇌ guanosine + phosphate in the intracellular. guanosine:phosphate alpha-D-ribosyltransferase (EC 2.4.2.1, 2.4.2.15), encoded by EcSMS35_4933 or MetaCyc_GHHB_2559_MONOMER or MetaCyc_GHHB_4923_MONOMER.
- H2O + guanosine ⇌ guanine + beta-D-ribose in the intracellular. Guanosine ribohydrolase (EC 3.2.2.1, 3.2.2.2, 3.2.2.8), encoded by EcSMS35_2309.
- H2O + inosine ⇌ hypoxanthine + beta-D-ribose in the intracellular. Inosine ribohydrolase (EC 3.2.2.1, 3.2.2.2, 3.2.2.8), encoded by EcSMS35_2309.
- H2O + adenosine ⇌ adenine + beta-D-ribose in the intracellular. Adenosine ribohydrolase (EC 3.2.2.1, 3.2.2.7, 3.2.2.8), encoded by EcSMS35_2309 or EcSMS35_4933.
- adenine + D-ribose 5-phosphate ⇌ AMP + H2O in the intracellular. AMP phosphoribohydrolase (EC 3.2.2.4), encoded by EcSMS35_1143 or MetaCyc_GHHB_1141_MONOMER.
- adenosine + phosphate ⇌ adenine + alpha-D-ribose 1-phosphate(2-) in the intracellular. Adenosine:phosphate alpha-D-ribosyltransferase (EC 2.4.2.1, 2.4.2.28), encoded by EcSMS35_4933 or EcSMS35_2309 or MetaCyc_GHHB_2559_MONOMER or MetaCyc_GHHB_4923_MONOMER.
- alpha-D-ribose 1-phosphate(2-) ⇌ D-ribose 5-phosphate in the intracellular. D-Ribose 1,5-phosphomutase (EC 5.4.2.2, 5.4.2.7), encoded by EcSMS35_4932 or EcSMS35_0710 or MetaCyc_GHHB_4922_MONOMER.
- H(+) + AMP + 5-phosphoribosyl diphosphate ⇌ ATP + D-ribose 5-phosphate in the intracellular. ATP:D-ribose-5-phosphate diphosphotransferase (EC 2.7.6.1), encoded by EcSMS35_1935 or MetaCyc_GHHB_1933_MONOMER.
- H2O + ADP-D-ribose ⇌ 2 H(+) + AMP + D-ribose 5-phosphate in the intracellular. ADP-ribose ribophosphohydrolase (EC 3.6.1.-, 3.6.1.13, 3.6.1.21, 3.6.1.53), encoded by EcSMS35_3329 or EcSMS35_3674 or MetaCyc_GHHB_3326_MONOMER or MetaCyc_GHHB_3670_MONOMER.
- 9H-xanthine + alpha-D-ribose 1-phosphate(2-) ⇌ xanthosine + phosphate in the intracellular. Xanthosine:orthophosphate ribosyltransferase (EC 2.4.2.-, 2.4.2.1), encoded by EcSMS35_4933 or EcSMS35_2561 or MetaCyc_GHHB_2559_MONOMER or MetaCyc_GHHB_4923_MONOMER.
- H2O + 5'-xanthylate(2-) ⇌ xanthosine + phosphate in the intracellular. Xanthosine 5'-phosphate phosphohydrolase (EC 3.1.3.5), encoded by EcSMS35_0524 or EcSMS35_2446 or EcSMS35_2869 or EcSMS35_4921 or MetaCyc_GHHB_4911_MONOMER.
- hypoxanthine + alpha-D-ribose 1-phosphate(2-) ⇌ inosine + phosphate in the intracellular. inosine:phosphate alpha-D-ribosyltransferase (EC 2.4.2.1, 2.4.2.15, 2.4.2.44), encoded by EcSMS35_4933 or MetaCyc_GHHB_2559_MONOMER or MetaCyc_GHHB_4923_MONOMER.
- H2O + hypoxanthine + NAD(+) ⇌ H(+) + NADH(2-) + 9H-xanthine in the intracellular. hypoxanthine:NAD+ oxidoreductase (EC 1.1.1.204, 1.17.1.4), encoded by EcSMS35_2999 or EcSMS35_3000 or EcSMS35_3001 or MetaCyc_GHHB_2997_MONOMER or MetaCyc_GHHB_2995_MONOMER or MetaCyc_GHHB_2996_MONOMER.
- H(+) + NADH(2-) + oxalurate ⇌ (-)-ureidoglycolate + NAD(+) in the intracellular. (S)-Ureidoglycolate:NAD+ oxidoreductase (EC 1.1.1.154), encoded by EcSMS35_0562.
- H(+) + NADH(2-) + 7,9-dihydro-1H-purine-2,6,8(3H)-trione ⇌ 9H-xanthine + H2O + NAD(+) in the intracellular. xanthine:NAD+ oxidoreductase (EC 1.1.1.204, 1.17.1.4), encoded by EcSMS35_2999 or EcSMS35_3000 or EcSMS35_3001.
- H(+) + H2O + guanine ⇌ NH4(+) + 9H-xanthine in the intracellular. Guanine aminohydrolase (EC 3.5.4.3), encoded by EcSMS35_3016 or MetaCyc_GHHB_3012_MONOMER.
- 2 H(+) + H2O + (-)-ureidoglycolate ⇌ CO(2) + 2 NH4(+) + glyoxylate in the intracellular. (S)-ureidoglycolate amidohydrolase (decarboxylating) (EC 3.5.3.19), encoded by EcSMS35_0548 or MetaCyc_GHHB_546_MONOMER.
- 2 H(+) + carbamoyl phosphate(2-) + ADP ⇌ CO(2) + NH4(+) + ATP in the intracellular. ATP:carbamate phosphotransferase (EC 2.7.2.2), encoded by EcSMS35_0353 or EcSMS35_0566 or EcSMS35_3007 or EcSMS35_4199 or MetaCyc_GHHB_351_MONOMER or MetaCyc_GHHB_3003_MONOMER or MetaCyc_GHHB_4194_MONOMER or MetaCyc_GHHB_564_MONOMER.
- H2O + hypoxanthine + dioxygen ⇌ 9H-xanthine + hydrogen peroxide in the intracellular. Hypoxanthine:oxygen oxidoreductase (EC 1.17.1.4, 1.17.3.2, 1.2.3.11), encoded by EcSMS35_2999 or EcSMS35_3000 or EcSMS35_3001.
- hydrogen peroxide + 7,9-dihydro-1H-purine-2,6,8(3H)-trione ⇌ 9H-xanthine + H2O + dioxygen in the intracellular. Xanthine:oxygen oxidoreductase (EC 1.17.3.2), encoded by EcSMS35_2999 or EcSMS35_3000 or EcSMS35_3001.
- H(+) + oxalurate + NADPH ⇌ (-)-ureidoglycolate + NADP(+) in the intracellular. (S)-Ureidoglycolate:NADP+ oxidoreductase (EC 1.1.1.154), encoded by EcSMS35_0562 or MetaCyc_GHHB_560_MONOMER.
- H2O + allantoate ⇌ urea + (-)-ureidoglycolate in the intracellular. Allantoate amidinohydrolase (EC 3.5.3.4), no gene assigned.
- H2O + GTP ⇌ H(+) + diphosphate(3-) + GMP(3-) in the intracellular. GTP diphosphohydrolase (diphosphate-forming) (EC 3.5.4.25, 3.6.1.19, 3.6.1.55, 3.6.1.8, 3.6.1.9), encoded by EcSMS35_2919 or EcSMS35_3096.
- H(+) + ATP + sulfate ⇌ diphosphate(3-) + adenosine 5'-phosphosulfate in the intracellular. ATP:sulfate adenylyltransferase (EC 2.7.7.4), encoded by EcSMS35_2877 or EcSMS35_2878 or MetaCyc_GHHB_2874_MONOMER or MetaCyc_GHHB_2875_MONOMER.
- H(+) + 3'-phosphoadenosine-5'-phosphosulfate + ADP ⇌ adenosine 5'-phosphosulfate + ATP in the intracellular. ATP:adenylylsulfate 3'-phosphotransferase (EC 2.7.1.25), encoded by EcSMS35_2876 or EcSMS35_4694 or MetaCyc_GHHB_2873_MONOMER.
- H(+) + diphosphate(3-) + 5'-xanthylate(2-) ⇌ XTP(3-) + H2O in the intracellular. XTP pyrophosphohydrolase (EC 3.6.1.-, 3.6.1.19), encoded by EcSMS35_3096.
- H2O + ATP ⇌ H(+) + diphosphate(3-) + AMP in the intracellular. ATP diphosphohydrolase (diphosphate-forming) (EC 3.6.1.8, 6.5.1.1, 6.5.1.3), encoded by EcSMS35_2919.
- dITP + H2O ⇌ H(+) + diphosphate(3-) + dIMP in the intracellular. 2'-Deoxyinosine-5'-triphosphate pyrophosphohydrolase (EC 3.6.1.-, 3.6.1.19), encoded by EcSMS35_3096.
- diphosphate(3-) + 3',5'-cyclic GMP(1-) ⇌ GTP in the intracellular. GTP diphosphate-lyase (cyclizing; 3',5'-cyclic-GMP-forming) (EC 4.6.1.1, 4.6.1.2), encoded by EcSMS35_4171.
- 5-phosphoribosyl diphosphate + 5-amino-4-imidazolecarboxyamide ⇌ diphosphate(3-) + 5-amino-1-(5-phospho-D-ribosyl)imidazole-4-carboxamide(2-) in the intracellular. 1-(5'-Phosphoribosyl)-5-amino-4-imidazolecarboxamide:pyrophosphate phosphoribosyltransferase (EC 2.4.2.7), encoded by EcSMS35_0512.
- (2S)-2-[5-amino-1-(5-O-phosphonato-beta-D-ribosyl)imidazole-4-carboxamido]succinate ⇌ 5-amino-1-(5-phospho-D-ribosyl)imidazole-4-carboxamide(2-) + fumarate(2-) in the intracellular. 1-(5'-Phosphoribosyl)-5-amino-4-(N-succinocarboxamide)-imidazole AMP-lyase (EC 4.3.2.2), encoded by EcSMS35_1994 or MetaCyc_GHHB_1992_MONOMER.
- H(+) + GTP + ADP ⇌ ATP + GDP(2-) in the intracellular. ATP:GDP phosphotransferase (EC 2.7.4.6, 2.7.4.8), encoded by EcSMS35_2670 or EcSMS35_1332 or EcSMS35_1520.
- H(+) + H2O + GTP ⇌ H(+) + GDP(2-) + phosphate in the intracellular. GTP phosphohydrolase (EC 3.6.1.15, 3.6.1.3, 3.6.1.5, 3.6.5.-, 3.6.5.1, 3.6.5.2, 3.6.5.3, 3.6.5.4, 3.6.5.5, 3.6.5.6, 3.6.5.n1), encoded by MetaCyc_GHHB_1069_MONOMER or MetaCyc_GHHB_2249_MONOMER or MetaCyc_GHHB_3199_MONOMER or MetaCyc_GHHB_3476_MONOMER or MetaCyc_GHHB_4635_MONOMER or MetaCyc_GHHB_4787_MONOMER.
- H(+) + (2S)-2-[5-amino-1-(5-O-phosphonato-beta-D-ribosyl)imidazole-4-carboxamido]succinate + ADP + phosphate ⇌ ATP + L-aspartate(1-) + 5-amino-1-(5-phosphonato-D-ribosyl)imidazole-4-carboxylate in the intracellular. 1-(5-Phosphoribosyl)-5-amino-4-carboxyimidazole:L-aspartate ligase (ADP-forming) (EC 6.3.2.6), encoded by EcSMS35_2623 or MetaCyc_GHHB_2621_MONOMER.
- 5-amino-1-(5-phosphonato-D-ribosyl)imidazole-4-carboxylate ⇌ 5-carboxylatoamino-1-(5-O-phosphonato-D-ribosyl)imidazole(3-) in the intracellular. 5-carboxyamino-1-(5-phospho-D-ribosyl)imidazole carboxymutase (EC 5.4.99.18), encoded by EcSMS35_0568 or MetaCyc_GHHB_566_MONOMER.
- ATP + ADP ⇌ ATP + ADP in the intracellular. ATP:ADP phosphatransferase (EC 2.4.2.12, 2.7.4.6, 3.6.4.10), encoded by EcSMS35_2670 or EcSMS35_1332 or EcSMS35_1520.
- AMP + ATP ⇌ 2 ADP in the intracellular. ATP:AMP phosphotransferase (EC 2.7.4.3), encoded by EcSMS35_0518 or MetaCyc_GHHB_516_MONOMER.
- H(+) + ATP + IDP ⇌ ITP(3-) + ADP in the intracellular. ATP:IDP phosphotransferase (EC 2.7.4.6), encoded by EcSMS35_2670.
- H2O + Allantoin ⇌ H(+) + allantoate in the intracellular. Allantoin amidohydrolase (EC 3.5.2.5), encoded by EcSMS35_0554 or MetaCyc_GHHB_552_MONOMER.
- H(+) + 5-hydroxy-2-oxo-4-ureido-2,5-dihydro-1H-imidazole-5-carboxylate ⇌ 5-hydroxyisouric acid + H2O in the intracellular. 5-hydroxyisourate amidohydrolase (EC 3.5.2.17), encoded by EcSMS35_1215.
- 2 H(+) + guanosine 3',5'-bis(diphosphate) + phosphate ⇌ H(+) + guanosine 3'-diphosphate 5'-triphosphate + H2O in the intracellular. guanosine 3'-diphosphate 5'-triphosphate 5'-phosphohydrolase (EC 3.6.1.11, 3.6.1.40), encoded by EcSMS35_2650 or EcSMS35_4143 or MetaCyc_GHHB_4138_MONOMER.
- H(+) + AMP + guanosine 3'-diphosphate 5'-triphosphate ⇌ ATP + GTP in the intracellular. ATP:GTP 3'-diphosphotransferase (EC 2.7.6.5), encoded by EcSMS35_2922 or MetaCyc_GHHB_2918_MONOMER.
- 2 H(+) + 2 ADP ⇌ P(1),P(4)-bis(5'-adenosyl) tetraphosphate(4-) + H2O in the intracellular. P1,P4-bis(5'-adenosyl)-tetraphosphate nucleotidebisphosphohydrolase (EC 3.6.1.41), encoded by EcSMS35_0053 or MetaCyc_GHHB_53_MONOMER.
- H2O + 2',3'-cyclic GMP ⇌ H(+) + 3'-GMP in the intracellular. 2',3'-Cyclic GMP 3'-nucleotidohydrolase (EC 3.1.4.16), encoded by EcSMS35_4692.
- H2O + 2',3'-cyclic AMP ⇌ H(+) + 3'-AMP in the intracellular. 2',3'-Cyclic AMP 3'-nucleotidohydrolase (EC 3.1.4.16), encoded by EcSMS35_4692.
- H2O + ATP ⇌ H(+) + ADP + phosphate in the intracellular. ATP phosphohydrolase (EC 3.6.3.6), encoded by EcSMS35_2919 or MetaCyc_GHHB_928_MONOMER or MetaCyc_GHHB_4110_MONOMER or MetaCyc_GHHB_4630_MONOMER or MetaCyc_GHHB_944_MONOMER or MetaCyc_GHHB_4007_MONOMER or MetaCyc_GHHB_2155_MONOMER.
- dIDP + ATP ⇌ dITP + ADP in the intracellular. ATP:dIDP phosphotransferase (EC 2.7.4.6), encoded by EcSMS35_2670.
- H(+) + AMP + ADP ⇌ adenosine + ATP in the intracellular. ATP:adenosine 5'-phosphotransferase (EC 2.7.1.20, 2.7.1.74), encoded by EcSMS35_0524 or EcSMS35_2446 or EcSMS35_2869 or EcSMS35_4921.
- adenosine + phosphate ⇌ AMP + H2O in the intracellular. Adenosine 5'-monophosphate phosphohydrolase (EC 3.1.3.1, 3.1.3.2, 3.1.3.31, 3.1.3.5, 3.1.3.6, 3.6.1.11, 3.6.1.5, 3.6.1.9), encoded by EcSMS35_0524 or EcSMS35_2446 or EcSMS35_2869 or EcSMS35_4921 or MetaCyc_GHHB_4911_MONOMER.
- oxalurate + phosphate ⇌ carbamoyl phosphate(2-) + oxamate in the intracellular. Carbamoyl-phosphate:oxamate carbamoyltransferase (EC 2.1.3.5), no gene assigned.